One subsystem of BH (cumbof/muODE), a genome-scale metabolic model of an organism or community that the file does not name: 17 reactions and 10 genes.

- NAD + D-erythro-3-Methylmalate => CO2 + NADH + 2-Oxobutyrate in the cytosol. (2R,3S)-3-methylmalate:NAD+ oxidoreductase (EC 1.1.1.85), encoded by CP136423_1_1840. KEGG R00994; MetaNetX MNXR106779.
- 2-Hydroxyethyl-ThPP + 2-Oxobutyrate <=> TPP + 2-Aceto-2-hydroxybutanoate in the cytosol. (S)-2-Aceto-2-hydroxybutanoate pyruvate-lyase (carboxylating) (EC 2.2.1.6), encoded by CP136423_1_1838.
- H+ + Pyruvate + TPP => CO2 + 2-Hydroxyethyl-ThPP in the cytosol. pyruvate:thiamin diphosphate acetaldehydetransferase (decarboxylating) (EC 2.2.1.6), encoded by CP136423_1_1838 and CP136423_1_686 and CP136423_1_687. KEGG R00014; MetaNetX MNXR102428.
- ALCTT + TPP <=> Pyruvate + 2-Hydroxyethyl-ThPP in the cytosol. 2-Acetolactate pyruvate-lyase (carboxylating) (EC 2.2.1.6), encoded by CP136423_1_1838. KEGG R03050; MetaNetX MNXR107912.
- H+ + 2 Pyruvate => CO2 + ALCTT in the cytosol. pyruvate:pyruvate acetaldehydetransferase (decarboxylating) (EC 2.2.1.6), encoded by CP136423_1_1838. KEGG R00006; MetaNetX MNXR106335.
- H+ + Pyruvate + 2-Oxobutyrate => CO2 + 2-Aceto-2-hydroxybutanoate in the cytosol. pyruvate:2-oxobutanoate acetaldehydetransferase (decarboxylating) (EC 2.2.1.6), encoded by CP136423_1_1838.
- H+ + NADPH + 2-Aceto-2-hydroxybutanoate <=> NADP + 2,3-Dihydroxy-3-methylvalerate in the cytosol. ketol-acid reductoisomerase (2-Acetolactate) (EC 1.1.1.86), encoded by CP136423_1_2139.
- 2,3-Dihydroxy-3-methylvalerate => H2O + 3MOP in the cytosol. (R)-2,3-Dihydroxy-3-methylpentanoate hydro-lyase (EC 4.2.1.9), encoded by CP136423_1_1839 or CP136423_1_775.
- 2-Oxoglutarate + L-Isoleucine <=> L-Glutamate + 3MOP in the cytosol. L-Isoleucine:2-oxoglutarate aminotransferase (EC 2.6.1.42), encoded by CP136423_1_1708 or CP136423_1_508. KEGG R02199; MetaNetX MNXR96228.
- 2-Oxoglutarate + L-Leucine <=> L-Glutamate + 4MOP in the cytosol. L-Leucine:2-oxoglutarate aminotransferase (EC 2.6.1.42), encoded by CP136423_1_1708 or CP136423_1_508. KEGG R01090; MetaNetX MNXR96229.
- 2-Oxoglutarate + L-Valine <=> L-Glutamate + 3-Methyl-2-oxobutanoate in the cytosol. L-Valine:2-oxoglutarate aminotransferase (EC 2.6.1.42), encoded by CP136423_1_1708 or CP136423_1_508. KEGG R01214; MetaNetX MNXR96230.
- 2,3-Dihydroxy-3-methylvalerate => H2O + (R)-2-Oxo-3-methylpentanoate in the cytosol. dihydroxy-acid dehydratase (2,3-dihydroxy-3-methylpentanoate) (EC 4.2.1.9), encoded by CP136423_1_1839 or CP136423_1_775.
- H+ + 2 Pyruvate => CO2 + (2S)-2-hydroxy-2-methyl-3-oxobutanoate in the cytosol. pyruvate:pyruvate acetaldehydetransferase (decarboxylating) (EC 2.2.1.6), encoded by CP136423_1_1838.
- TPP + (2S)-2-hydroxy-2-methyl-3-oxobutanoate <=> Pyruvate + 2-Hydroxyethyl-ThPP in the cytosol. (S)-2-Acetolactate pyruvate-lyase (carboxylating) (EC 2.2.1.6), encoded by CP136423_1_1838.
- 2,3-Dihydroxy-isovalerate => H2O + 3-Methyl-2-oxobutanoate in the cytosol. 2,3-Dihydroxy-3-methylbutanoate hydro-lyase (EC 4.2.1.9), encoded by CP136423_1_1839 or CP136423_1_775. KEGG R01209; MetaNetX MNXR106867.
- D-Citramalate <=> H2O + Citraconate in the cytosol. (R)-2-Methylmalate hydro-lyase (EC 4.2.1.35), encoded by CP136423_1_2136. KEGG R03896; MetaNetX MNXR108509.
- (2R)-2,3-dihydroxy-3-methylbutanoate => H2O + 3-Methyl-2-oxobutanoate in the cytosol. (R)-2,3-Dihydroxy-3-methylbutanoate hydro-lyase (EC 4.2.1.9), encoded by CP136423_1_1839 or CP136423_1_775.

Subsystem: L-isoleucine biosynthesis II